Peptidoglycan biosynthesis in Spirochaeta thermophila (strain ATCC 700085 / DSM 6578 / Z-1203)
Subsystem of Path2Models BMID000000142131, a genome-scale metabolic model of Spirochaeta thermophila (strain ATCC 700085 / DSM 6578 / Z-1203). It holds 14 reactions and 11 genes.
The model assigns no subsystems; reactions are grouped by the KEGG pathway of their KEGG reaction, so a group may be only a fragment of its pathway. Arrows are two-way because the pipeline did not curate directions.

1. UDP-N-acetylmuramoyl-L-alanyl-D-glutamyl-meso-2,6-diaminoheptanedioate:D-alanyl-D-alanine ligase(ADP-forming) (MNXR5251_i), EC 6.3.2.10, 6.3.2.15
   H(+) + UDP-N-acetylmuramoyl-L-alanyl-D-glutamyl-6-carboxy-L-lysyl-D-alanyl-D-alanine + ADP + phosphate ⇌ UDP-N-acetylmuramoyl-L-alanyl-D-gamma-glutamyl-meso-2,6-diaminoheptanedioate(4-) + ATP + D-alanyl-D-alanine  (intracellular)
   Genes: Spith_0919

2. D-alanine:D-alanine ligase (ADP-forming) (MNXR614_i), EC 6.3.2.4
   H(+) + D-alanyl-D-alanine + ADP + phosphate ⇌ 2 D-alanine zwitterion + ATP  (intracellular)
   Genes: Spith_0613 or Spith_1828

3. UDP-N-acetylmuramoyl-L-alanyl-D-glutamyl-L-lysine:alanyl-D-alanine ligase (ADP-forming) (MNXR56012_i), EC 6.3.2.10
   H(+) + ADP + UDP-N-acetyl-alpha-D-muramoyl-L-alanyl-gamma-D-glutamyl-L-lysyl-D-alanyl-D-alanine + phosphate ⇌ ATP + D-alanyl-D-alanine + UDP-N-acetylmuramoyl-L-alanyl-D-gamma-glutamyl-L-lysine(3-)  (intracellular)
   Genes: Spith_0919

4. UDP-N-acetylmuramoyl-L-alanyl-D-glutamate:(L)-meso-2,6-diaminoheptanedioate gamma-ligase (ADP-forming) (MNXR5186_i), EC 6.3.2.13
   H(+) + UDP-N-acetylmuramoyl-L-alanyl-D-gamma-glutamyl-meso-2,6-diaminoheptanedioate(4-) + ADP + phosphate ⇌ ATP + meso-2,6-diaminopimelic acid dizwitterion + UDP-N-acetylmuramoyl-L-alanyl-D-glutamate(4-)  (intracellular)
   Genes: Spith_1827

5. UDP-N-acetylmuramoyl-L-alanine:D-glutamate ligase(ADP-forming) (MNXR5205_i), EC 6.3.2.9
   H(+) + ADP + phosphate + UDP-N-acetylmuramoyl-L-alanyl-D-glutamate(4-) ⇌ UDP-N-acetylmuramoyl-L-alaninate(3-) + ATP + D-glutamate  (intracellular)
   Genes: Spith_0314

6. UDP-N-acetylmuramate:L-alanine ligase (ADP-forming) (MNXR55986_i), EC 6.3.2.8
   H(+) + UDP-N-acetylmuramoyl-L-alaninate(3-) + ADP + phosphate ⇌ ATP + L-alanine zwitterion + UDP-N-acetyl-alpha-D-muramate  (intracellular)
   Genes: Spith_1262

7. UDP-N-acetylmuramate:NADP+ oxidoreductase (MNXR56251_i), EC 1.1.1.158
   H(+) + NADH(2-) + UDP-N-acetyl-3-O-(1-carboxylatovinyl)-alpha-D-glucosamine ⇌ UDP-N-acetyl-alpha-D-muramate + NAD(+)  (intracellular)
   Genes: Spith_1868

8. UDP-N-acetylmuramate:NADP+ oxidoreductase (MNXR55988_i), EC 1.1.1.158
   H(+) + UDP-N-acetyl-3-O-(1-carboxylatovinyl)-alpha-D-glucosamine + NADPH ⇌ NADP(+) + UDP-N-acetyl-alpha-D-muramate  (intracellular)
   Genes: Spith_1868

9. undecaprenyl-diphosphate phosphohydrolase (MNXR56541_i), EC 3.6.1.27
   H2O + Undecaprenyl diphosphate ⇌ H(+) + ditrans,octacis-undecaprenyl phosphate + phosphate  (intracellular)
   Genes: Spith_1858

10. UDPMurAc(oyl-L-Ala-D-gamma-Glu-L-Lys-D-Ala-D-Ala):undecaprenyl-phosphate phospho-N-acetylmuramoyl-pentapeptide-transferase (MNXR59903_i), EC 2.7.8.13
   undecaprenyldiphosphonato-N-acetylmuramoyl-L-alanyl-D-gamma-glutamyl-L-lysyl-D-alanyl-D-alanine + UMP(2-) ⇌ UDP-N-acetyl-alpha-D-muramoyl-L-alanyl-gamma-D-glutamyl-L-lysyl-D-alanyl-D-alanine + ditrans,octacis-undecaprenyl phosphate  (intracellular)
   Genes: Spith_0920

11. UDP-N-acetylmuramoyl-L-alanyl-gamma-D-glutamyl-meso-2,6-diaminopimeloyl-D-alanyl-D-alanine:undecaprenyl-phosphate phospho-N-acetylmuramoyl-pentapeptide-transferase (MNXR36199_i), EC 2.7.8.13
   UDP-N-acetylmuramoyl-L-alanyl-D-glutamyl-6-carboxy-L-lysyl-D-alanyl-D-alanine + ditrans,octacis-undecaprenyl phosphate ⇌ N-acetylmuramoyl-L-alanyl-D-glutamyl-meso-2,6-diaminopimelyl-D-alanyl-D-alanine-diphosphoundecaprenol + UMP(2-)  (intracellular)
   Genes: Spith_0920

12. UDP-N-acetyl-D-glucosamine:undecaprenyl-diphospho-N-acetylmuramoyl-L-alanyl-gamma-D-glutamyl-meso-2,6-diaminopimeloyl-D-alanyl-D-alanine 4-beta-N-acetylglucosaminlytransferase (MNXR55985_i), EC 2.4.1.227
   H(+) + N-acetylmuramoyl-L-alanyl-D-glutamyl-meso-2,6-diaminopimelyl-D-alanyl-D-alanine-diphosphoundecaprenyl-N-acetylglucosamine + UDP ⇌ N-acetylmuramoyl-L-alanyl-D-glutamyl-meso-2,6-diaminopimelyl-D-alanyl-D-alanine-diphosphoundecaprenol + UDP-N-acetyl-alpha-D-glucosamine(2-)  (intracellular)
   Genes: Spith_0562

13. Phosphoenolpyruvate:UDP-N-acetyl-D-glucosamine 1-carboxyvinyl-transferase (MNXR55980_i), EC 2.5.1.7
   UDP-N-acetyl-alpha-D-glucosamine(2-) + phosphoenolpyruvate ⇌ UDP-N-acetyl-3-O-(1-carboxylatovinyl)-alpha-D-glucosamine + phosphate  (intracellular)
   Genes: Spith_0051

14. UDP-N-acetyl-D-glucosamine:N-acetyl-alpha-D-muramyl(oyl-L-Ala-gamma-D-Glu-L-Lys-D-Ala-D-Ala)-diphosphoundecaprenol 4-beta-N-acetylglucosaminlytransferase (MNXR55984_i), EC 2.4.1.227
   H(+) + undecaprenyldiphosphonato-N-acetyl-(N-acetylglucosaminyl)muramoyl-L-alanyl-gamma-D-glutamyl-L-lysyl-D-alanyl-D-alanine + UDP ⇌ undecaprenyldiphosphonato-N-acetylmuramoyl-L-alanyl-D-gamma-glutamyl-L-lysyl-D-alanyl-D-alanine + UDP-N-acetyl-alpha-D-glucosamine(2-)  (intracellular)
   Genes: Spith_0562